fatty acid elongation -- saturated in an organism or community that the file does not name
Subsystem of SRR22360838_bin.1 (ParkinsonLab/Chicken_microbiome), a genome-scale metabolic model of an organism or community that the file does not name. It holds 50 reactions and 2 genes.

1. Dodecanoyl-[acyl-carrier protein]:malonyl-CoA C-acyltransferase(decarboxylating, oxoacyl- and enoyl-reducing), EC 1.3.1.9
   H+ + NADH + (2E)-Dodecenoyl-[acp] => NAD + Dodecanoyl-ACP  (cytosol)
   Genes: k141_10443_208_966

2. dodecanoyl-[acyl-carrier-protein]:malonyl-[acyl-carrier-protein] C-acyltransferase (decarboxylating), EC 2.3.1.179, 2.3.1.41
   H+ + Dodecanoyl-ACP + Malonyl-acyl-carrierprotein- => CO2 + ACP + 3-oxotetradecanoyl-acp  (cytosol)
   Genes: k141_5185_2465_3655

3. (3R)-3-Hydroxybutanoyl-[acyl-carrier-protein] hydro-lyase, EC 4.2.1.59, 4.2.1.58, 4.2.1.60, 4.2.1.61
   (R)-3-Hydroxybutanoyl-[acyl-carrier protein] => H2O + But-2-enoyl-[acyl-carrier protein]  (cytosol)

4. Butyryl-[acyl-carrier protein]:malonyl-CoA C-acyltransferase(decarboxylating, oxoacyl- and enoyl-reducing), EC 1.3.1.9
   H+ + NADH + But-2-enoyl-[acyl-carrier protein] => NAD + Butyryl-ACP  (cytosol)
   Genes: k141_10443_208_966

5. butyryl-[acyl-carrier protein]:malonyl-[acyl-carrier-protein] C-acyltransferase (decarboxylating), EC 2.3.1.179, 2.3.1.41
   H+ + Butyryl-ACP + Malonyl-acyl-carrierprotein- => CO2 + ACP + 3-Oxohexanoyl-[acp]  (cytosol)
   Genes: k141_5185_2465_3655

6. 3-hydroxyacyl-[acyl-carrier-protein] dehydratase (n-C4:0), EC 4.2.1.59, 4.2.1.58, 4.2.1.60, 4.2.1.61
   (R)-3-Hydroxyacyl-[acyl-carrier protein] <=> H2O + But-2-enoyl-[acyl-carrier protein]  (cytosol)

7. (3R)-3-Hydroxybutanoyl-[acyl-carrier-protein] hydro-lyase, EC 4.2.1.59, 4.2.1.58, 4.2.1.60, 4.2.1.61
   D-3-Hydroxyhexanoyl-[acp] <=> H2O + (2E)-Hexenoyl-[acp]  (cytosol)

8. Hexanoyl-[acyl-carrier protein]:malonyl-CoA C-acyltransferase(decarboxylating, oxoacyl- and enoyl-reducing), EC 1.3.1.9
   H+ + NADH + (2E)-Hexenoyl-[acp] => NAD + Hexanoyl-ACP  (cytosol)
   Genes: k141_10443_208_966

9. hexanoyl-[acyl-carrier protein]:malonyl-[acyl-carrier-protein] C-acyltransferase (decarboxylating), EC 2.3.1.179, 2.3.1.41
   H+ + Hexanoyl-ACP + Malonyl-acyl-carrierprotein- => CO2 + ACP + 3-oxooctanoyl-acp  (cytosol)
   Genes: k141_5185_2465_3655

10. Hexanoyl-[acyl-carrier protein]:oxoacyl- and enoyl-reducing and thioester-hydrolysing), EC 1.3.1.39, 1.3.1.10
   H+ + NADPH + (2E)-Hexenoyl-[acp] => NADP + Hexanoyl-ACP  (cytosol)
   Genes: k141_10443_208_966

11. (3R)-3-Hydroxypalmitoyl-[acyl-carrier-protein] hydro-lyase, EC 4.2.1.59, 4.2.1.58, 4.2.1.60, 4.2.1.61
   R-3-hydroxypalmitoyl-acyl-carrierprotein- <=> H2O + (2E)-Hexadecenoyl-[acp]  (cytosol)

12. Hexadecanoyl-[acyl-carrier protein]:malonyl-CoA C-acyltransferase(decarboxylating, oxoacyl- and enoyl-reducing), EC 1.3.1.9
   H+ + NADH + (2E)-Hexadecenoyl-[acp] => NAD + hexadecanoyl-acp  (cytosol)
   Genes: k141_10443_208_966

13. trans hexadecenoyl-[acp] reductase, EC 1.3.1.9
   H+ + NADH + (2E)-Hexadecenoyl-[acp] => NAD + Palmitoyl-ACP  (cytosol)
   Genes: k141_10443_208_966

14. 3-oxoacyl-[acyl-carrier-protein] synthase (n-C18:0), EC 2.3.1.179, 2.3.1.41
   H+ + Malonyl-acyl-carrierprotein- + Palmitoyl-ACP => CO2 + ACP + 3-Oxooctadecanoyl-[acyl-carrier protein]  (cytosol)
   Genes: k141_5185_2465_3655

15. trans hexadecenoyl-[acp] reductase (NADPH, B-specific), EC 1.3.1.39, 1.3.1.10
   H+ + NADPH + (2E)-Hexadecenoyl-[acp] <=> NADP + Palmitoyl-ACP  (cytosol)
   Genes: k141_10443_208_966

16. (3R)-3-Hydroxybutanoyl-[acyl-carrier-protein] hydro-lyase, EC 4.2.1.59, 4.2.1.58, 4.2.1.60, 4.2.1.61
   (R)-3-Hydroxydecanoyl-[acyl-carrier protein] <=> H2O + (2E)-Decenoyl-[acp]  (cytosol)

17. Decanoyl-[acyl-carrier protein]:malonyl-CoA C-acyltransferase(decarboxylating, oxoacyl- and enoyl-reducing), EC 1.3.1.9
   H+ + NADH + (2E)-Decenoyl-[acp] => NAD + Decanoyl-ACP  (cytosol)
   Genes: k141_10443_208_966

18. Decanoyl-[acyl-carrier protein]:malonyl-[acyl-carrier-protein] C-acyltransferase (decarboxylating), EC 2.3.1.179, 2.3.1.41
   H+ + Decanoyl-ACP + Malonyl-acyl-carrierprotein- => CO2 + ACP + 3-oxododecanoyl-acp  (cytosol)
   Genes: k141_5185_2465_3655

19. (3R)-3-Hydroxybutanoyl-[acyl-carrier-protein] hydro-lyase, EC 4.2.1.59, 4.2.1.58, 4.2.1.60, 4.2.1.61
   (R)-3-Hydroxyoctanoyl-[acyl-carrier protein] => H2O + (2E)-Octenoyl-[acp]  (cytosol)

20. Octanoyl-[acyl-carrier protein]:malonyl-CoA C-acyltransferase(decarboxylating, oxoacyl- and enoyl-reducing), EC 1.3.1.9
   H+ + NADH + (2E)-Octenoyl-[acp] => NAD + Octanoyl-ACP  (cytosol)
   Genes: k141_10443_208_966

21. Octanoyl-[acyl-carrier protein]:malonyl-[acyl-carrier-protein] C-acyltransferase (decarboxylating), EC 2.3.1.179, 2.3.1.41
   H+ + Octanoyl-ACP + Malonyl-acyl-carrierprotein- => CO2 + 3-oxodecanoyl-acp + ACP  (cytosol)
   Genes: k141_5185_2465_3655

22. Octanoyl-[acyl-carrier protein]:malonyl-CoA C-acyltransferase(decarboxylating, oxoacyl- and enoyl-reducing and thioester-hydrolysing), EC 1.3.1.39, 1.3.1.10
   H+ + NADPH + (2E)-Octenoyl-[acp] => NADP + Octanoyl-ACP  (cytosol)
   Genes: k141_10443_208_966

23. (3R)-3-Hydroxypalmitoyl-[acyl-carrier-protein] hydro-lyase, EC 4.2.1.59, 4.2.1.58, 4.2.1.60, 4.2.1.61
   HMA <=> H2O + (2E)-Tetradecenoyl-[acp]  (cytosol)

24. Tetradecanoyl-[acyl-carrier protein]:malonyl-CoA C-acyltransferase(decarboxylating, oxoacyl- and enoyl-reducing), EC 1.3.1.9
   H+ + NADH + (2E)-Tetradecenoyl-[acp] => NAD + Myristoyl-ACP  (cytosol)
   Genes: k141_10443_208_966

25. Tetradecanoyl-[acyl-carrier protein]:malonyl-[acyl-carrier-protein] C-acyltransferase (decarboxylating), EC 2.3.1.179, 2.3.1.41
   H+ + Myristoyl-ACP + Malonyl-acyl-carrierprotein- => CO2 + ACP + 3-oxohexadecanoyl-acp  (cytosol)
   Genes: k141_5185_2465_3655

26. Dodecanoyl-[acyl-carrier protein]: malonyl-CoA C-acyltransferase(decarboxylating, oxoacyl- and enoyl-reducing and thioester-hydrolysing), EC 1.3.1.39, 1.3.1.10
   H+ + NADPH + (2E)-Dodecenoyl-[acp] => NADP + Dodecanoyl-ACP  (cytosol)
   Genes: k141_10443_208_966

27. acyl-[acyl-carrier-protein]:NAD+ oxidoreductase, EC 1.3.1.9
   H+ + NADH + trans-2,3-Dehydroacyl-[acyl-carrier protein] => NAD + Acyl-[acyl-carrier protein]  (cytosol)
   Genes: k141_10443_208_966

28. Acyl-[acyl-carrier protein]:NADP+ oxidoreductase (A-specific), EC 1.3.1.39, 1.3.1.10
   H+ + NADPH + trans-2,3-Dehydroacyl-[acyl-carrier protein] => NADP + Acyl-[acyl-carrier protein]  (cytosol)
   Genes: k141_10443_208_966

29. (3R)-3-Hydroxypalmitoyl-[acyl-carrier protein] hydro-lyase, EC 4.2.1.59, 4.2.1.58, 4.2.1.60, 4.2.1.61
   R-3-hydroxypalmitoyl-acyl-carrierprotein- <=> H2O + 2-Hexadecenoyl-[acyl-carrier protein]  (cytosol)

30. rxn07579, EC 1.3.1.9
   H+ + NADH + (2E)-Octadecenoyl-[acp] => NAD + Stearoyl-[acyl-carrier protein]  (cytosol)
   Genes: k141_10443_208_966

31. 3-hydroxyacyl-[acyl-carrier-protein] dehydratase (n-C12:1), EC 4.2.1.59, 4.2.1.58, 4.2.1.60, 4.2.1.61
   (R)-3-hydroxy-cis-dodec-5-enoyl-[acyl-carrier protein] => H2O + trans-3-cis-5-dodecenoyl-[acyl-carrier protein]  (cytosol)

32. enoyl-[acyl-carrier-protein] reductase (NADH) (n-C12:1), EC 1.3.1.9
   H+ + NADH + trans-3-cis-5-dodecenoyl-[acyl-carrier protein] <=> NAD + cis-dodec-5-enoyl-[acyl-carrier protein]  (cytosol)
   Genes: k141_10443_208_966

33. 3-oxoacyl-[acyl-carrier-protein] synthase (n-C14:1), EC 2.3.1.179, 2.3.1.41
   H+ + Malonyl-acyl-carrierprotein- + cis-dodec-5-enoyl-[acyl-carrier protein] => CO2 + ACP + 3-oxo-cis-myristol-7-eoyl-[acyl-carrier protein]  (cytosol)
   Genes: k141_5185_2465_3655

34. 3-hydroxyacyl-[acyl-carrier-protein] dehydratase (n-C14:1), EC 4.2.1.59, 4.2.1.58, 4.2.1.60, 4.2.1.61
   (R)-3-hydroxy-cis-myristol-7-eoyl-[acyl-carrier protein] => H2O + trans-3-cis-7-myristoleoyl-[acyl-carrier protein]  (cytosol)

35. enoyl-[acyl-carrier-protein] reductase (NADH) (n-C14:1), EC 1.3.1.9
   H+ + NADH + trans-3-cis-7-myristoleoyl-[acyl-carrier protein] <=> NAD + Tetradecenoyl-ACP  (cytosol)
   Genes: k141_10443_208_966

36. 3-oxoacyl-[acyl-carrier-protein] synthase (n-C16:1), EC 2.3.1.179, 2.3.1.41
   H+ + Malonyl-acyl-carrierprotein- + Tetradecenoyl-ACP => CO2 + ACP + 3-oxo-cis-palm-9-eoyl-[acyl-carrier protein]  (cytosol)
   Genes: k141_5185_2465_3655

37. 3-hydroxyacyl-[acyl-carrier-protein] dehydratase (n-C16:1), EC 4.2.1.59, 4.2.1.58, 4.2.1.60, 4.2.1.61
   (R)-3-hydroxy-cis-palm-9-eoyl-[acyl-carrier protein] => H2O + trans-3-cis-9-palmitoleoyl-[acyl-carrier protein]  (cytosol)

38. enoyl-[acyl-carrier-protein] reductase (NADH) (n-C16:1), EC 1.3.1.9
   H+ + NADH + trans-3-cis-9-palmitoleoyl-[acyl-carrier protein] <=> NAD + Hexadecenoyl-ACP  (cytosol)
   Genes: k141_10443_208_966

39. 3-oxoacyl-[acyl-carrier-protein] synthase (n-C18:1), EC 2.3.1.179, 2.3.1.41
   H+ + Malonyl-acyl-carrierprotein- + Hexadecenoyl-ACP => CO2 + ACP + 3-oxo-cis-vacc-11-enoyl-[acyl-carrier protein]  (cytosol)
   Genes: k141_5185_2465_3655

40. 3-hydroxyacyl-[acyl-carrier-protein] dehydratase (n-C18:0), EC 4.2.1.59, 4.2.1.58, 4.2.1.60, 4.2.1.61
   R-3-Hydroxyoctadecanoyl-acyl-carrierprotein- => H2O + trans-octadec-2-enoyl-[acyl-carrier protein]  (cytosol)

41. 3-hydroxyacyl-[acyl-carrier-protein] dehydratase (n-C18:1), EC 4.2.1.59, 4.2.1.58, 4.2.1.60, 4.2.1.61
   (R)-3-hydroxy-cis-vacc-11-enoyl-[acyl-carrier protein] => H2O + trans-3-cis-11-vacceoyl-[acyl-carrier protein]  (cytosol)

42. enoyl-[acyl-carrier-protein] reductase (NADH) (n-C18:1), EC 1.3.1.9
   H+ + NADH + trans-3-cis-11-vacceoyl-[acyl-carrier protein] <=> NAD + Octadecenoyl-ACP  (cytosol)
   Genes: k141_10443_208_966

43. 3-oxoacyl-[acyl-carrier-protein] synthase (n-C12:1), EC 2.3.1.179, 2.3.1.41
   H+ + Malonyl-acyl-carrierprotein- + cis-dec-3-enoyl-[acyl-carrier protein] => CO2 + ACP + 3-oxo-cis-dodec-5-enoyl-[acyl-carrier protein]  (cytosol)
   Genes: k141_5185_2465_3655

44. b-ketoacyl synthetase (Iso-C14:0), EC 2.3.1.179, 2.3.1.41
   12 H+ + 8 NADPH + 4 Malonyl-acyl-carrierprotein- + Iso-C6:0 ACP => 4 H2O + 8 NADP + 4 CO2 + 4 ACP + Iso-C14:0 ACP  (cytosol)
   Genes: k141_5185_2465_3655

45. b-ketoacyl synthetase (Iso-C15:0), EC 2.3.1.179, 2.3.1.41
   12 H+ + 8 NADPH + 4 Malonyl-acyl-carrierprotein- + Iso-C7:0 ACP => 4 H2O + 8 NADP + 4 CO2 + 4 ACP + iso-C15:0 ACP  (cytosol)
   Genes: k141_5185_2465_3655

46. b-ketoacyl synthetase (C15:0), EC 2.3.1.179, 2.3.1.41
   15 H+ + 10 NADPH + 5 Malonyl-acyl-carrierprotein- + Fatty Acid (n-C5:0 ACP) => 5 H2O + 10 NADP + 5 CO2 + 5 ACP + pentadecanoyl-ACP (n-C15:0ACP)  (cytosol)
   Genes: k141_5185_2465_3655

47. b-ketoacyl synthetase (Iso-C16:0), EC 2.3.1.179, 2.3.1.41
   15 H+ + 10 NADPH + 5 Malonyl-acyl-carrierprotein- + Iso-C6:0 ACP => 5 H2O + 10 NADP + 5 CO2 + 5 ACP + Iso-C16:0 ACP  (cytosol)
   Genes: k141_5185_2465_3655

48. b-ketoacyl synthetase (C17:0), EC 2.3.1.179, 2.3.1.41
   18 H+ + 12 NADPH + 6 Malonyl-acyl-carrierprotein- + Fatty Acid (n-C5:0 ACP) => 6 H2O + 12 NADP + 6 CO2 + 6 ACP + heptadecanoyl-ACP (n-C17:0ACP)  (cytosol)
   Genes: k141_5185_2465_3655

49. MALONYL-ACPDECARBOX-RXN, EC 2.3.1.179, 2.3.1.41
   H+ + Malonyl-acyl-carrierprotein- => CO2 + Acetyl-ACP  (cytosol)
   Genes: k141_5185_2465_3655

50. Acyl-[acyl-carrier-protein]:malonyl-[acyl-carrier-protein] C-acyltransferase (decarboxylating), EC 2.3.1.179, 2.3.1.41
   H+ + Malonyl-acyl-carrierprotein- + Acetyl-ACP => CO2 + ACP + Acetoacetyl-ACP  (cytosol)
   Genes: k141_5185_2465_3655

Genes: k141_10443_208_966, k141_5185_2465_3655